AGORA2 Bacillus cereus MC118: Purine synthesis
Organism: Bacillus cereus MC118
11 reactions and 13 genes.

reaction | equation | compartment | EC | gene rule | PMID
adenylsuccinate lyase | N6-(1,2-Dicarboxyethyl)-AMP <=> AMP + Fumarate | cytosol | 4.3.2.2 | (WP_002091361.1 or II1_RS20115) or (WP_002091361.1 or II1_RS20115) | -
adenylosuccinate lyase | (S)-2-[5-Amino-1-(5-phospho-D-ribosyl)imidazole-4-carboxamido]succinate <=> 5-Amino-1-(5-Phospho-D-ribosyl)imidazole-4-carboxamide + Fumarate | cytosol | 4.3.2.2 | (II1_RS20115 or WP_002091361.1) or (II1_RS20115 or WP_002091361.1) | -
Phosphoribosylaminoimidazolecarboxamide Formyltransferase | 10-Formyltetrahydrofolate + 5-Amino-1-(5-Phospho-D-ribosyl)imidazole-4-carboxamide <=> 5-Formamido-1-(5-phospho-D-ribosyl)imidazole-4-carboxamide + 5,6,7,8-Tetrahydrofolate | cytosol | 2.1.2.3 | 1053218.3.4089_12.peg | -
IMP Cyclohydrolase | H2O + IMP <=> 5-Formamido-1-(5-phospho-D-ribosyl)imidazole-4-carboxamide | cytosol | 2.1.2.3, 3.5.4.10 | 1053218.3.4089_12.peg | -
Glutamine Phosphoribosyldiphosphate Amidotransferase | L-glutamine + H2O + 5-Phospho-alpha-D-ribose 1-diphosphate => L-glutamate + Diphosphate + 5-Phospho-beta-D-ribosylamine | cytosol | 2.4.2.14 | 1053218.3.4086.peg | -
phosphoribosylglycinamide synthetase | ATP + Glycine + 5-Phospho-beta-D-ribosylamine => ADP + N1-(5-Phospho-D-ribosyl)glycinamide + H+ + phosphate | cytosol | 6.3.4.13 | 1053218.3.4090.peg | -
phosphoribosylglycinamide formyltransferase, irreversible | 10-Formyltetrahydrofolate + N1-(5-Phospho-D-ribosyl)glycinamide => N2-Formyl-N1-(5-phospho-D-ribosyl)glycinamide + H+ + 5,6,7,8-Tetrahydrofolate | cytosol | 2.1.2.2 | 1053218.3.4088_3.peg | -
Phosphoribosylformylglycinamidine Synthase | ATP + N2-Formyl-N1-(5-phospho-D-ribosyl)glycinamide + L-glutamine + H2O => ADP + 2-(Formamido)-N1-(5-phospho-D-ribosyl)acetamidine + L-glutamate + H+ + phosphate | cytosol | 6.3.5.3 | 1053218.3.4083_7.peg or 1053218.3.4084_6.peg or 1053218.3.4085_5.peg | -
phosphoribosylaminoimidazole synthase | ATP + 2-(Formamido)-N1-(5-phospho-D-ribosyl)acetamidine => ADP + 5-amino-1-(5-phospho-D-ribosyl)imidazole + 2 H+ + phosphate | cytosol | 6.3.3.1 | 1053218.3.4087_8.peg | -
Phosphoribosylaminoimidazole carboxylase | 5-amino-1-(5-phospho-D-ribosyl)imidazole + ATP + Bicarbonate => 5-amino-1-(5-phospho-D-ribosyl)imidazole-4-carboxylate + ADP + H+ + phosphate | cytosol | 4.1.1.21 | 1053218.3.4079_22.peg or 1053218.3.4080_9.peg | -
phosphoribosylaminoimidazolesuccinocarboxamide synthase | 5-amino-1-(5-phospho-D-ribosyl)imidazole-4-carboxylate + L-aspartate + ATP => (S)-2-[5-Amino-1-(5-phospho-D-ribosyl)imidazole-4-carboxamido]succinate + ADP + H+ + phosphate | cytosol | 6.3.2.6 | 1053218.3.4082_10.peg | -

Genes: WP_002091361.1, II1_RS20115, 1053218.3.4089_12.peg, 1053218.3.4079_22.peg, 1053218.3.4080_9.peg, 1053218.3.4088_3.peg, 1053218.3.4086.peg, 1053218.3.4090.peg, 1053218.3.4087_8.peg, 1053218.3.4082_10.peg, 1053218.3.4083_7.peg, 1053218.3.4084_6.peg, 1053218.3.4085_5.peg